TCA cycle V (2-oxoglutarate synthase) in an organism or community that the file does not name
Subsystem of output_orthofinder_from_CFT073 (PaulineGHG/aucomana), a genome-scale metabolic model of an organism or community that the file does not name. It holds 8 reactions and 17 genes.

1. Fumarate hydratase class II (FUMHYDR-RXN)
   (S)-malate <=> H2O + fumarate  (cytosol)
   Genes: (LF82_0776) or (LF82_0777) or (LF82_0778)

2. Succinate dehydrogenase flavoprotein subunit (RXN-14971)
   an electron-transfer quinone + succinate <=> an electron-transfer quinol + fumarate  (cytosol)
   Genes: (LF82_2097) or (LF82_0733) or (LF82_2098) or (LF82_0732)

3. NAD-dependent malic enzyme (MALATE-DEH-RXN)
   (S)-malate + NAD+ <=> oxaloacetate + NADH + H+  (cytosol)
   Genes: (LF82_1284) or (LF82_1254)

4. Citrate synthase (CITSYN-RXN)
   acetyl-CoA + H2O + oxaloacetate => citrate + CoA + H+  (cytosol)
   Genes: LF82_0875

5. Aconitate hydratase 2 (ACONITATEDEHYDR-RXN)
   citrate <=> cis-aconitate + H2O  (cytosol)
   Genes: (LF82_0018) or (LF82_0019)

6. cis-aconitate hydratase (ACONITATEHYDR-RXN)
   cis-aconitate + H2O <=> D-threo-isocitrate  (cytosol)
   Genes: (LF82_0018) or (LF82_0019)

7. Isocitrate dehydrogenase (NADP) (ISOCITDEH-RXN)
   D-threo-isocitrate + NADP+ <=> 2-oxoglutarate + CO2 + NADPH  (cytosol)
   Genes: LF82_1086

8. Succinyl-CoA synthetase (SUCCCOASYN-RXN)
   succinate + CoA + ATP <=> succinyl-CoA + ADP + phosphate  (cytosol)
   Genes: (LF82_2197) or (LF82_644) or (LF82_643) or (LF82_2198)